AGORA 1.03 Acinetobacter calcoaceticus PHEA-2: Transport, extracellular (part 1 of 2)
Organism: Acinetobacter calcoaceticus PHEA-2
198 reactions and 129 genes.

- 1,2-Diacyl-sn-glycerol (dioctadecanoyl, n-C18:0) [extracellular space] -> 1,2-Diacyl-sn-glycerol (dioctadecanoyl, n-C18:0) [cytosol]. 1,2 diacylglycerol transport (extracellular to cytoplasm, n-C18:0), no gene assigned.
- meso-2,6-Diaminoheptanedioate [extracellular space] + H+ [extracellular space] <-> meso-2,6-Diaminoheptanedioate [cytosol] + H+ [cytosol]. meso-2,6-Diaminoheptanedioate transport via proton symport, reversible, no gene assigned.
- 2-Demethylmenaquinone 8 [extracellular space] + ATP [cytosol] + H2O [cytosol] -> 2-Demethylmenaquinone 8 [cytosol] + ADP [cytosol] + H+ [cytosol] + phosphate [cytosol]. 2-Demethylmenaquinone 8 uptake via ABC transporter, no gene assigned.
- 2-Hydroxyphenylacetate [extracellular space] + H+ [extracellular space] <-> 2-Hydroxyphenylacetate [cytosol] + H+ [cytosol]. 2-Hydroxyphenylacetate transport in via proton symport reversible, no gene assigned.
- 2-Oxobutanoate [extracellular space] + H+ [extracellular space] <-> 2-Oxobutanoate [cytosol] + H+ [cytosol]. 2-Oxobutanoate transport via proton symport, reversible, no gene assigned.
- L-dopa [extracellular space] + H+ [extracellular space] -> L-dopa [cytosol] + H+ [cytosol]. L-Dopa transport in via proton symport, no gene assigned.
- 3-methyl-2-oxopentanoate [extracellular space] + H+ [extracellular space] <-> 3-methyl-2-oxopentanoate [cytosol] + H+ [cytosol]. 3-Methyl-2-oxopentanoate transport via proton symport reversible, no gene assigned.
- 4-Aminobenzoate [extracellular space] + H+ [extracellular space] -> 4-Aminobenzoate [cytosol] + H+ [cytosol]. 4-aminobenzoic acid transport via proton symport, no gene assigned.
- (4-hydroxyphenyl)acetaldehyde [extracellular space] + H+ [extracellular space] <-> (4-hydroxyphenyl)acetaldehyde [cytosol] + H+ [cytosol]. (4-hydroxyphenyl)acetaldehyde transport in via proton symport reversible, no gene assigned.
- 5-hydroxy-L-tryptophan [extracellular space] + H+ [extracellular space] -> 5-hydroxy-L-tryptophan [cytosol] + H+ [cytosol]. L-Dopa transport in via proton symport, no gene assigned.
- acetoacetate [extracellular space] + H+ [extracellular space] <-> acetoacetate [cytosol] + H+ [cytosol]. Acetoacetate Transport via Proton Symport, encoded by g.3519.peg.645.
- N-acetyl-D-glucosamine [extracellular space] + Phosphoenolpyruvate [cytosol] -> N-acetyl-D-glucosamine 6-phosphate(2-) [cytosol] + pyruvate [cytosol]. N-Acetyl-D-glucosamine transport via PEP:Pyr PTS, encoded by unknown genes and g.3519.peg.215 and unknown gene.
- acetate [extracellular space] + H+ [extracellular space] <-> acetate [cytosol] + H+ [cytosol]. Acetate Reversible Transport via Proton Symport, no gene assigned.
- Adenosine [extracellular space] + H+ [extracellular space] <-> Adenosine [cytosol] + H+ [cytosol]. Adenosine Transport Cnt3, no gene assigned.
- Adenosylcobalamin [extracellular space] + ATP [cytosol] + H2O [cytosol] -> Adenosylcobalamin [cytosol] + ADP [cytosol] + H+ [cytosol] + phosphate [cytosol]. Adenosylcobalamin transport via ABC system, encoded by g.3519.peg.591 and unknown gene and g.3519.peg.514.
- L-alanyl-L-aspartate [extracellular space] + ATP [cytosol] + H2O [cytosol] -> ADP [cytosol] + L-alanyl-L-aspartate [cytosol] + H+ [cytosol] + phosphate [cytosol]. L-alanyl-L-aspartate transport via ABC system, encoded by (g.3519.peg.3038 or g.3519.peg.2581) or (g.3519.peg.3258 or g.3519.peg.3247) or (g.3519.peg.410 or g.3519.peg.143).
- L-alanyl-L-glutamine [extracellular space] + ATP [cytosol] + H2O [cytosol] -> ADP [cytosol] + L-alanyl-L-glutamine [cytosol] + H+ [cytosol] + phosphate [cytosol]. L-alanyl-L-glutamine transport via ABC system, encoded by (g.3519.peg.3038 or g.3519.peg.2581) or (g.3519.peg.3247 or g.3519.peg.3258) or (g.3519.peg.410 or g.3519.peg.143).
- L-alanyl-L-glutamate [extracellular space] + ATP [cytosol] + H2O [cytosol] -> ADP [cytosol] + L-alanyl-L-glutamate [cytosol] + H+ [cytosol] + phosphate [cytosol]. L-alanyl-L-glutamate transport via ABC system, encoded by (g.3519.peg.3038 or g.3519.peg.2581) or (g.3519.peg.3258 or g.3519.peg.3247) or (g.3519.peg.410 or g.3519.peg.143).
- L-alanylglycine [extracellular space] + ATP [cytosol] + H2O [cytosol] -> ADP [cytosol] + L-alanylglycine [cytosol] + H+ [cytosol] + phosphate [cytosol]. L-alanylglycine transport via ABC system, encoded by (g.3519.peg.3038 or g.3519.peg.2581) or (g.3519.peg.3258 or g.3519.peg.3247) or (g.3519.peg.410 or g.3519.peg.143).
- L-alanyl-L-histidine [extracellular space] + ATP [cytosol] + H2O [cytosol] -> ADP [cytosol] + L-alanyl-L-histidine [cytosol] + H+ [cytosol] + phosphate [cytosol]. L-alanyl-L-histidine transport via ABC system, encoded by (g.3519.peg.2581 or g.3519.peg.3038) or (g.3519.peg.3247 or g.3519.peg.3258) or (g.3519.peg.410 or g.3519.peg.143).
- L-alanyl-L-leucine [extracellular space] + ATP [cytosol] + H2O [cytosol] -> ADP [cytosol] + L-alanyl-L-leucine [cytosol] + H+ [cytosol] + phosphate [cytosol]. L-alanyl-L-leucine transport via ABC system, encoded by (g.3519.peg.2581 or g.3519.peg.3038) or (g.3519.peg.3247 or g.3519.peg.3258) or (g.3519.peg.143 or g.3519.peg.410).
- L-alanyl-L-threonine [extracellular space] + ATP [cytosol] + H2O [cytosol] -> ADP [cytosol] + L-alanyl-L-threonine [cytosol] + H+ [cytosol] + phosphate [cytosol]. L-alanyl-L-threonine transport via ABC system, encoded by (g.3519.peg.2581 or g.3519.peg.3038) or (g.3519.peg.3258 or g.3519.peg.3247) or (g.3519.peg.143 or g.3519.peg.410).
- L-alanine [extracellular space] + H+ [extracellular space] <-> L-alanine [cytosol] + H+ [cytosol]. L-Alanine Reversible Transport via Proton Symport, no gene assigned.
- L-alanine [extracellular space] + Sodium [extracellular space] <-> L-alanine [cytosol] + Sodium [cytosol]. Alanine-Sodium symporter, encoded by g.3519.peg.1196.
- Allantoin [extracellular space] + H+ [extracellular space] <-> Allantoin [cytosol] + H+ [cytosol]. Allatoin transport in via proton symport, encoded by g.3519.peg.3105 or g.3519.peg.3094.
- Arbutin [extracellular space] + Phosphoenolpyruvate [cytosol] -> Arbutin 6-phosphate [cytosol] + pyruvate [cytosol]. arbutin transport via PEP:Pyr PTS, encoded by g.3519.peg.215 and unknown genes.
- L-argininium(1+) [extracellular space] + H+ [extracellular space] -> L-argininium(1+) [cytosol] + H+ [cytosol]. L arginine transport in via proton symport, no gene assigned.
- L-argininium(1+) [extracellular space] + Ornithine [cytosol] <-> L-argininium(1+) [cytosol] + Ornithine [extracellular space]. Y+Lat2 Utilized Transport, encoded by g.3519.peg.1238.
- H+ [extracellular space] + Ornithine [extracellular space] <-> H+ [cytosol] + Ornithine [cytosol]. orntithine reversible transport in via proton symport, no gene assigned.
- L-asparagine [extracellular space] + H+ [extracellular space] <-> L-asparagine [cytosol] + H+ [cytosol]. L-asparagine reversible transport via proton symport, no gene assigned.
- (R)-3-hydroxybutyrate [extracellular space] <-> (R)-3-hydroxybutyrate [cytosol]. Transport of (R)-3-hydroxybutanoate [extraorganism-cytosol](passive), encoded by g.3519.peg.256.
- ATP [cytosol] + butanesulfonate [extracellular space] + H2O [cytosol] -> ADP [cytosol] + butanesulfonate [cytosol] + H+ [cytosol] + phosphate [cytosol]. butanesulfonate transport via ABC system, encoded by (g.3519.peg.225 or g.3519.peg.2922 or g.3519.peg.652 or g.3519.peg.654 or g.3519.peg.2799) and (g.3519.peg.280 or g.3519.peg.180 or g.3519.peg.294 or g.3519.peg.181) and (g.3519.peg.127 or g.3519.peg.388).
- butyrate [extracellular space] + H+ [extracellular space] -> butyrate [cytosol] + H+ [cytosol]. Butyrate transport via proton symport, encoded by g.3519.peg.645.
- calcium(2+) [extracellular space] + H+ [cytosol] -> calcium(2+) [cytosol] + H+ [extracellular space]. Calcium transport via proton antiport, irreversible, encoded by unknown gene.
- ATP [cytosol] + Cob(I)alamin [extracellular space] + H2O [cytosol] -> ADP [cytosol] + Cob(I)alamin [cytosol] + H+ [cytosol] + phosphate [cytosol]. Cob(1)alamin transport via ABC system (EC 3.6.3.33), encoded by g.3519.peg.591 and unknown gene and g.3519.peg.514 and unknown gene.
- ATP [cytosol] + Cob(II)alamin [extracellular space] + H2O [cytosol] -> ADP [cytosol] + Cob(II)alamin [cytosol] + H+ [cytosol] + phosphate [cytosol]. Cob(II)alamin transport via ABC system, encoded by g.3519.peg.591 and unknown gene and g.3519.peg.514.
- ATP [cytosol] + Cadmium [cytosol] + H2O [cytosol] -> ADP [cytosol] + Cadmium [extracellular space] + H+ [cytosol] + phosphate [cytosol]. cadmium transport out via ABC system (EC 3.6.3.3, 3.6.3.46), encoded by g.3519.peg.3145.
- Cadmium [cytosol] + H+ [extracellular space] + potassium [extracellular space] <-> Cadmium [extracellular space] + H+ [cytosol] + potassium [cytosol]. cadmium transport out via antiport, reversible, encoded by g.3519.peg.2415 or g.3519.peg.1834 or g.3519.peg.1200 or g.3519.peg.2713.
- potassium [extracellular space] <-> potassium [cytosol]. potassium transport via uniport reversible (facilitated diffusion), encoded by g.3519.peg.1376 or g.3519.peg.2571.
- H+ [extracellular space] + potassium [cytosol] -> H+ [cytosol] + potassium [extracellular space]. potassium proton antiporter irreversible, encoded by g.3519.peg.834 or g.3519.peg.691.
- ATP [cytosol] + H2O [cytosol] + potassium [extracellular space] -> ADP [cytosol] + H+ [extracellular space] + potassium [cytosol] + phosphate [cytosol]. H+/K+ Gastric/Non-Gastric P-ATPase And ABC ATPase (EC 3.6.3.10, 3.6.3.12), encoded by g.3519.peg.936 or g.3519.peg.136 or g.3519.peg.833.
- H+ [extracellular space] + potassium [extracellular space] + Zinc [cytosol] <-> H+ [cytosol] + potassium [cytosol] + Zinc [extracellular space]. Zinc transport out via antiport, encoded by g.3519.peg.2713 or g.3519.peg.1834 or g.3519.peg.1200 or g.3519.peg.2415.
- ATP [cytosol] + H2O [cytosol] + Zinc [extracellular space] -> ADP [cytosol] + H+ [cytosol] + phosphate [cytosol] + Zinc [cytosol]. zinc transport via ABC system (EC 3.6.3.5), encoded by g.3519.peg.2594 and g.3519.peg.2350 and g.3519.peg.2790.
- ATP [cytosol] + L-cysteinylglycine [extracellular space] + H2O [cytosol] -> ADP [cytosol] + L-cysteinylglycine [cytosol] + H+ [cytosol] + phosphate [cytosol]. L-cysteinylglycine transport via ABC system, encoded by (g.3519.peg.2581 or g.3519.peg.3038) or (g.3519.peg.3258 or g.3519.peg.3247) or (g.3519.peg.143 or g.3519.peg.410).
- Choline [extracellular space] + H+ [extracellular space] <-> Choline [cytosol] + H+ [cytosol]. choline transport via proton symport, reversible, encoded by (g.3519.peg.1131 or g.3519.peg.1085 or g.3519.peg.1982) or g.3519.peg.619.
- chorismate [extracellular space] + H+ [extracellular space] <-> chorismate [cytosol] + H+ [cytosol]. chorismate transport in/out via proton symport, no gene assigned.
- CO2 [extracellular space] <-> CO2 [cytosol]. CO2 Transporter via Diffusion, encoded by unknown gene.
- Co2+ [cytosol] <-> Co2+ [extracellular space]. cobalt transport in/out via permease (no H+), encoded by g.3519.peg.2962 or g.3519.peg.1293.
- cytosine [extracellular space] + H+ [extracellular space] -> cytosine [cytosol] + H+ [cytosol]. cytosine transport in via proton symport, encoded by g.3519.peg.3105 or g.3519.peg.3094.
- Cyanate [extracellular space] + H+ [extracellular space] -> Cyanate [cytosol] + H+ [cytosol]. Cyanate transport via proton symport, encoded by g.3519.peg.3307.
- L-cysteine [extracellular space] + H+ [extracellular space] <-> L-cysteine [cytosol] + H+ [cytosol]. L-cysteine reversible transport via proton symport, no gene assigned.
- Cytidine [extracellular space] + H+ [extracellular space] <-> Cytidine [cytosol] + H+ [cytosol]. Cytidine Transport in via Proton Symport, Reversible, no gene assigned.
- 2-deoxyadenosine [extracellular space] + H+ [extracellular space] <-> 2-deoxyadenosine [cytosol] + H+ [cytosol]. deoxyadenosine transport in via proton symport reversible, no gene assigned.
- D-alanine [extracellular space] + H+ [extracellular space] <-> D-alanine [cytosol] + H+ [cytosol]. D-Alanine Transport via Proton Symport, encoded by (g.3519.peg.1231 or g.3519.peg.2773 or g.3519.peg.2335 or g.3519.peg.2892) or ((g.3519.peg.2335 or g.3519.peg.2892 or g.3519.peg.1231 or g.3519.peg.2773) and unknown gene).
- dopaminium(1+) [cytosol] + H+ [cytosol] -> dopaminium(1+) [extracellular space] + H+ [extracellular space]. Dopamine transport out via proton symport, no gene assigned.
- H+ [extracellular space] + D-serine [extracellular space] <-> H+ [cytosol] + D-serine [cytosol]. d_Serine transport via proton symport, encoded by g.3519.peg.2773 or g.3519.peg.1231 or g.3519.peg.2892 or g.3519.peg.2335.
- H+ [extracellular space] + (R)-lactate [extracellular space] <-> H+ [cytosol] + (R)-lactate [cytosol]. D-Lactate Transport via Proton Symport, no gene assigned.
- ATP [cytosol] + ethanesulfonate [extracellular space] + H2O [cytosol] -> ADP [cytosol] + ethanesulfonate [cytosol] + H+ [cytosol] + phosphate [cytosol]. ethanesulfonate transport via ABC system, encoded by (g.3519.peg.388 or g.3519.peg.127) and (g.3519.peg.280 or g.3519.peg.181 or g.3519.peg.294 or g.3519.peg.180) and (g.3519.peg.2922 or g.3519.peg.225 or g.3519.peg.652 or g.3519.peg.2799 or g.3519.peg.654).
- ATP [cytosol] + Fe2+ [extracellular space] + H2O [cytosol] -> ADP [cytosol] + Fe2+ [cytosol] + H+ [cytosol] + phosphate [cytosol]. iron (II) transport via ABC system, encoded by g.3519.peg.2781.
- ATP [cytosol] + Fe3+ [extracellular space] + H2O [cytosol] -> ADP [cytosol] + Fe3+ [cytosol] + H+ [cytosol] + phosphate [cytosol]. iron (III) transport via ABC system (EC 3.6.3.30), encoded by unknown gene.
- ATP [cytosol] + Ferrichrome [extracellular space] + H2O [cytosol] -> ADP [cytosol] + Ferrichrome [cytosol] + H+ [cytosol] + phosphate [cytosol]. Ferrichrome transport via ABC module, encoded by unknown gene and g.3519.peg.642 and unknown gene.
- ATP [cytosol] + 2 Citrate [extracellular space] + Fe3+ [extracellular space] + H2O [cytosol] -> ADP [cytosol] + 2 Citrate [cytosol] + Fe3+ [cytosol] + H+ [cytosol] + phosphate [cytosol]. iron (III) dicitrate transport via ABC system, encoded by g.3519.peg.600.
- Formate [extracellular space] <-> Formate [cytosol]. formate transport via diffusion, no gene assigned.
- D-Fructose [extracellular space] + Phosphoenolpyruvate [cytosol] -> D-Fructose 1-phosphate [cytosol] + pyruvate [cytosol]. D-fructose transport via PEP:Pyr PTS, encoded by g.3519.peg.215 and g.3519.peg.901 and g.3519.peg.215 and unknown gene and g.3519.peg.901.
- D-Galactarate [extracellular space] + H+ [extracellular space] <-> D-Galactarate [cytosol] + H+ [cytosol]. galactarate transport in via proton symport, encoded by g.3519.peg.2747 or g.3519.peg.2747.
- D-Galactonate [extracellular space] + H+ [extracellular space] <-> D-Galactonate [cytosol] + H+ [cytosol]. D-galactonate transport via proton symport, reversible, encoded by g.3519.peg.1816.
- galactitol [extracellular space] + Phosphoenolpyruvate [cytosol] -> Galactitol 1-phosphate [cytosol] + pyruvate [cytosol]. Galactitol transport via PEP:Pyr PTS, encoded by unknown gene and g.3519.peg.215 and unknown genes.
- D-Glucosamine [extracellular space] + Phosphoenolpyruvate [cytosol] -> D-Glucosamine 6-phosphate [cytosol] + pyruvate [cytosol]. D-glucosamine transport via PEP:Pyr PTS, encoded by g.3519.peg.215 and unknown gene.
- glycolaldehyde [extracellular space] <-> glycolaldehyde [cytosol]. Glycoaldehydye reversible transport, no gene assigned.
- D-glucarate(2-) [extracellular space] + H+ [extracellular space] <-> D-glucarate(2-) [cytosol] + H+ [cytosol]. glucarate transport in via proton symport, encoded by g.3519.peg.2747 or g.3519.peg.2747.
- ATP [cytosol] + D-glucose [extracellular space] + H2O [cytosol] -> ADP [cytosol] + D-glucose [cytosol] + H+ [cytosol] + phosphate [cytosol]. D-glucose transport via ABC system (EC 3.6.3.17), no gene assigned.
- D-glucose [extracellular space] + Phosphoenolpyruvate [cytosol] -> D-Glucose 6-phosphate [cytosol] + pyruvate [cytosol]. D-glucose transport via PEP:Pyr PTS, encoded by unknown genes and g.3519.peg.215.
- L-glutamine [extracellular space] + H+ [extracellular space] <-> L-glutamine [cytosol] + H+ [cytosol]. L-glutamine reversible transport via proton symport, no gene assigned.
- ATP [cytosol] + L-glutamate(1-) [extracellular space] + H2O [cytosol] -> ADP [cytosol] + L-glutamate(1-) [cytosol] + H+ [cytosol] + phosphate [cytosol]. L-glutamate transport via ABC system (EC 3.6.3.21), encoded by g.3519.peg.3278 and g.3519.peg.3007 and g.3519.peg.3514 and g.3519.peg.3128.
- L-glutamate(1-) [extracellular space] + H+ [extracellular space] <-> L-glutamate(1-) [cytosol] + H+ [cytosol]. L-glutamate transport via proton symport, reversible, encoded by g.3519.peg.3479 or g.3519.peg.2216 or g.3519.peg.1423.
- L-glutamate(1-) [extracellular space] + Sodium [extracellular space] <-> L-glutamate(1-) [cytosol] + Sodium [cytosol]. Na+/glutamate symport (reversible), encoded by g.3519.peg.832 or g.3519.peg.1423 or g.3519.peg.3479.
- ATP [cytosol] + Glycyl-L-asparagine [extracellular space] + H2O [cytosol] -> ADP [cytosol] + Glycyl-L-asparagine [cytosol] + H+ [cytosol] + phosphate [cytosol]. Glycyl-L-asparagine transport via ABC system, encoded by (g.3519.peg.2581 or g.3519.peg.3038) or (g.3519.peg.3247 or g.3519.peg.3258) or (g.3519.peg.410 or g.3519.peg.143).
- ATP [cytosol] + Glycyl-L-aspartate [extracellular space] + H2O [cytosol] -> ADP [cytosol] + Glycyl-L-aspartate [cytosol] + H+ [cytosol] + phosphate [cytosol]. Glycyl-L-aspartate transport via ABC system, encoded by (g.3519.peg.2581 or g.3519.peg.3038) or (g.3519.peg.3258 or g.3519.peg.3247) or (g.3519.peg.410 or g.3519.peg.143).
- glycine betaine [extracellular space] + H+ [extracellular space] <-> glycine betaine [cytosol] + H+ [cytosol]. Glycine betaine transport via proton symport, reversible, encoded by g.3519.peg.619.
- glycolate [extracellular space] + H+ [extracellular space] <-> glycolate [cytosol] + H+ [cytosol]. glycolate transport via proton symport, reversible, no gene assigned.
- ATP [cytosol] + Gly-Cys [extracellular space] + H2O [cytosol] -> ADP [cytosol] + Gly-Cys [cytosol] + H+ [cytosol] + phosphate [cytosol]. Gly-Cys ABC transporter, encoded by (g.3519.peg.2581 or g.3519.peg.3038) or (g.3519.peg.3258 or g.3519.peg.3247) or (g.3519.peg.143 or g.3519.peg.410).
- Glycerol [cytosol] <-> Glycerol [extracellular space]. Glycerol Transport via Channel, no gene assigned.
- ATP [cytosol] + Glycyl-L-glutamine [extracellular space] + H2O [cytosol] -> ADP [cytosol] + Glycyl-L-glutamine [cytosol] + H+ [cytosol] + phosphate [cytosol]. Glycyl-L-glutamine transport via ABC system, encoded by (g.3519.peg.2581 or g.3519.peg.3038) or (g.3519.peg.3247 or g.3519.peg.3258) or (g.3519.peg.410 or g.3519.peg.143).
- ATP [cytosol] + Glycyl-L-glutamate [extracellular space] + H2O [cytosol] -> ADP [cytosol] + Glycyl-L-glutamate [cytosol] + H+ [cytosol] + phosphate [cytosol]. Glycyl-L-glutamate transport via ABC system, encoded by (g.3519.peg.3038 or g.3519.peg.2581) or (g.3519.peg.3247 or g.3519.peg.3258) or (g.3519.peg.410 or g.3519.peg.143).
- Glycylleucine [extracellular space] + H+ [extracellular space] -> Glycylleucine [cytosol] + H+ [cytosol]. Transport of Glycylleucine by the Apical Pept1 Amino Acid Transporters, encoded by (g.3519.peg.2581 or g.3519.peg.3038) or (g.3519.peg.3247 or g.3519.peg.3258) or (g.3519.peg.410 or g.3519.peg.143).
- ATP [cytosol] + Glycyl-L-methionine [extracellular space] + H2O [cytosol] -> ADP [cytosol] + Glycyl-L-methionine [cytosol] + H+ [cytosol] + phosphate [cytosol]. Glycyl-L-methionine transport via ABC system, encoded by (g.3519.peg.3038 or g.3519.peg.2581) or (g.3519.peg.3247 or g.3519.peg.3258) or (g.3519.peg.143 or g.3519.peg.410).
- ATP [cytosol] + Glycylphenylalanine [extracellular space] + H2O [cytosol] -> ADP [cytosol] + Glycylphenylalanine [cytosol] + H+ [cytosol] + phosphate [cytosol]. Glycyl-L-phenylalanine transport via ABC system, encoded by (g.3519.peg.2581 or g.3519.peg.3038) or (g.3519.peg.3258 or g.3519.peg.3247) or (g.3519.peg.143 or g.3519.peg.410).
- ATP [cytosol] + Glycylproline [extracellular space] + H2O [cytosol] -> ADP [cytosol] + Glycylproline [cytosol] + H+ [cytosol] + phosphate [cytosol]. Glycyl-L-proline transport via ABC system, encoded by (g.3519.peg.3038 or g.3519.peg.2581) or (g.3519.peg.3258 or g.3519.peg.3247) or (g.3519.peg.143 or g.3519.peg.410).
- ATP [cytosol] + Glycyl-L-tyrosine [extracellular space] + H2O [cytosol] -> ADP [cytosol] + Glycyl-L-tyrosine [cytosol] + H+ [cytosol] + phosphate [cytosol]. Glycyl-L-tyrosine transport via ABC system, encoded by (g.3519.peg.3038 or g.3519.peg.2581) or (g.3519.peg.3258 or g.3519.peg.3247) or (g.3519.peg.410 or g.3519.peg.143).
- Glycine [extracellular space] + H+ [extracellular space] <-> Glycine [cytosol] + H+ [cytosol]. Glycine Reversible Transport via Proton Symport, encoded by g.3519.peg.619 or (g.3519.peg.2773 or g.3519.peg.1231 or g.3519.peg.2892 or g.3519.peg.2335).
- Reduced glutathione [extracellular space] -> Reduced glutathione [cytosol]. glutathione transport, no gene assigned.
- Guanine [extracellular space] <-> Guanine [cytosol]. Transport of Guanine, no gene assigned.
- Guanine [extracellular space] + H+ [extracellular space] -> Guanine [cytosol] + H+ [cytosol]. guanine transport in via proton symport, no gene assigned.
- H2O [extracellular space] <-> H2O [cytosol]. H2O Transport via Diffusion, encoded by unknown gene.
- Hydrogen sulfide [extracellular space] <-> Hydrogen sulfide [cytosol]. h2s transport (diffusion), no gene assigned.
- H+ [extracellular space] + Hexadecanoate (n-C16:0) [extracellular space] -> H+ [cytosol] + Hexadecanoate (n-C16:0) [cytosol]. Hexadecanoate transport via proton symport, encoded by g.3519.peg.2434.
- ATP [cytosol] + H2O [cytosol] + Protoheme [extracellular space] -> ADP [cytosol] + H+ [cytosol] + Protoheme [cytosol] + phosphate [cytosol]. Heme transport via ABC system (EC 3.6.3.41), no gene assigned.